Path2Models BMID000000141037: Aminoacyl-tRNA biosynthesis
Organism: Acidothermus cellulolyticus (strain ATCC 43068 / 11B)
25 reactions and 49 genes.
The model assigns no subsystems; reactions are grouped by the KEGG pathway of their KEGG reaction, so a group may be only a fragment of its pathway. Arrows are two-way because the pipeline did not curate directions.

1. 10-Formyltetrahydrofolate:L-methionyl-tRNA N-formyltransferase (MNXR55425_i), EC 2.1.2.9
   (6S)-5,6,7,8-tetrahydrofolate + N-formylmethionyl-tRNA(fMet) <-> 10-formyltetrahydrofolate(2-) + Met-tRNA(Met)  (intracellular)
   Genes: Acel_1278

2. L-Methionine:tRNAMet ligase (AMP-forming) (MNXR48613_i), EC 6.1.1.10
   H(+) + diphosphate(3-) + AMP + Met-tRNA(Met) <-> ATP + L-methionine zwitterion + tRNA(Met)  (intracellular)
   Genes: Acel_0175 or MetaCyc_GIXW_183_MONOMER

3. L-Cysteine:tRNA(Cys) ligase (AMP-forming) (MNXR55176_i), EC 6.1.1.16
   H(+) + ATP + L-cysteine zwitterion + tRNA(Cys) <-> diphosphate(3-) + AMP + L-cysteinyl-tRNA(Cys)  (intracellular)
   Genes: Acel_0082 or Acel_1446 or MetaCyc_GIXW_2101_MONOMER or MetaCyc_GIXW_87_MONOMER or MetaCyc_GIXW_1198_MONOMER or MetaCyc_GIXW_1480_MONOMER

4. L-glutamate:tRNA(Glu) ligase (AMP-forming) (MNXR48752_i), EC 6.1.1.17, 6.1.1.24
   ATP + L-glutamate + tRNA(Glu) <-> diphosphate(3-) + AMP + L-glutamyl-tRNA(Glu)  (intracellular)
   Genes: Acel_0714 or MetaCyc_GIXW_728_MONOMER

5. Glu-tRNA(Gln):L-glutamine amido-ligase(ADP-forming) (MNXR59559_i), EC 6.3.5.7
   H2O + ATP + L-glutamine zwitterion + L-glutamyl-tRNA(Glu) <-> 2 H(+) + ADP + L-glutamate + Gln-tRNA(Gln) + phosphate  (intracellular)
   Genes: Acel_0696 or Acel_0697 or Acel_0698 or MetaCyc_GIXW_711_MONOMER or MetaCyc_GIXW_712_MONOMER

6. L-Glutamine:tRNA(Gln) ligase (AMP-forming) (MNXR35885_i), EC 6.1.1.18
   H(+) + diphosphate(3-) + AMP + Gln-tRNA(Gln) <-> ATP + L-glutamine zwitterion + tRNA(Gln)  (intracellular)

7. Asp-tRNA(Asn):L-glutamine amido-ligase (ADP-forming) (MNXR36000_i), EC 6.3.5.6
   H2O + ATP + L-glutamine zwitterion + L-aspartyl-tRNA(Asn) <-> 2 H(+) + ADP + L-glutamate + Asn-tRNA(Asn) + phosphate  (intracellular)
   Genes: Acel_0696 or Acel_0697 or Acel_0698

8. L-Asparagine:tRNA(Asn) ligase (AMP-forming) (MNXR48605_i), EC 6.1.1.22
   H(+) + diphosphate(3-) + AMP + Asn-tRNA(Asn) <-> L-asparagine zwitterion + ATP + tRNA(Asn)  (intracellular)

9. L-Glutamate:tRNA(Gln) ligase (AMP-forming) (MNXR59509_i), EC 6.1.1.24
   H(+) + ATP + tRNA(Gln) + L-glutamate <-> diphosphate(3-) + AMP + L-glutamyl-tRNA(Glu)  (intracellular)
   Genes: MetaCyc_GIXW_728_MONOMER

10. L-Isoleucine:tRNA(Ile) ligase (AMP-forming) (MNXR48610_i), EC 6.1.1.5
   H(+) + diphosphate(3-) + AMP + L-isoleucyl-tRNA(Ile) <-> L-isoleucine zwitterion + ATP + tRNA(Ile)  (intracellular)
   Genes: Acel_1029 or MetaCyc_GIXW_1053_MONOMER

11. L-Histidine:tRNA(His) ligase (AMP-forming) (MNXR48609_i), EC 6.1.1.21
   H(+) + diphosphate(3-) + AMP + L-histidyl-tRNA(His) <-> L-histidine zwitterion + ATP + tRNA(His)  (intracellular)
   Genes: Acel_1335 or MetaCyc_GIXW_1365_MONOMER

12. L-Phenylalanine:tRNA(Ala) ligase (AMP-forming) (MNXR48614_i), EC 6.1.1.20
   H(+) + diphosphate(3-) + AMP + L-phenylalanyl-tRNA(Phe) <-> ATP + tRNA(Phe) + L-phenylalanine  (intracellular)
   Genes: Acel_1264 or Acel_1265 or MetaCyc_GIXW_1294_MONOMER or MetaCyc_GIXW_1295_MONOMER

13. L-Arginine:tRNA(Arg) ligase (AMP-forming) (MNXR48603_i), EC 6.1.1.19
   2 H(+) + diphosphate(3-) + AMP + Arg-tRNA(Arg) <-> ATP + L-argininium(1+) + tRNA(Arg)  (intracellular)
   Genes: Acel_0628 or MetaCyc_GIXW_642_MONOMER

14. glycine:tRNA(Gly) ligase (AMP-forming) (MNXR48608_i), EC 6.1.1.14
   H(+) + diphosphate(3-) + AMP + glycyl-tRNA(Gly) <-> glycine + ATP + tRNA(Gly)  (intracellular)
   Genes: Acel_0798 or MetaCyc_GIXW_815_MONOMER

15. L-Aspartate:tRNA(Asp) ligase (AMP-forming) (MNXR55086_i), EC 6.1.1.12, 6.1.1.23
   ATP + L-aspartate(1-) + tRNA(Asp) <-> diphosphate(3-) + AMP + L-aspartyl-tRNA(Asn)  (intracellular)
   Genes: Acel_1334 or MetaCyc_GIXW_1364_MONOMER

16. L-Serine:tRNA(Ser) ligase (AMP-forming) (MNXR48615_i), EC 6.1.1.11
   H(+) + diphosphate(3-) + AMP + L-seryl-tRNA(Ser) <-> ATP + L-serine + tRNA(Ser)  (intracellular)
   Genes: Acel_2104 or MetaCyc_GIXW_2159_MONOMER

17. L-serine:tRNASec ligase (AMP-forming) (MNXR60695_i), EC 6.1.1.11
   H(+) + ATP + L-serine + tRNA(Sec) <-> diphosphate(3-) + AMP + L-seryl-tRNA(Sec)  (intracellular)
   Genes: Acel_2104 or MetaCyc_GIXW_2159_MONOMER

18. L-Valine:tRNAVal ligase (AMP-forming) (MNXR50045_i), EC 6.1.1.9
   H(+) + diphosphate(3-) + AMP + L-valyl-tRNA(Val) <-> L-valine zwitterion + ATP + tRNA(Val)  (intracellular)
   Genes: Acel_0741 or MetaCyc_GIXW_757_MONOMER

19. L-Alanine:tRNA(Ala) ligase (AMP-forming) (MNXR39686_i), EC 6.1.1.7
   H(+) + diphosphate(3-) + AMP + Ala-tRNA(Ala) <-> ATP + L-alanine zwitterion + tRNA(Ala)  (intracellular)
   Genes: Acel_1330 or MetaCyc_GIXW_1360_MONOMER

20. L-Lysine:tRNALys ligase (AMP-forming) (MNXR55679_i), EC 6.1.1.6
   H(+) + ATP + L-lysinium(1+) + MNXM95609 <-> diphosphate(3-) + AMP + L-lysyl-tRNA(Lys)  (intracellular)
   Genes: Acel_0206 or Acel_0216 or MetaCyc_GIXW_224_MONOMER

21. L-Leucine:tRNA(Leu) ligase (AMP-forming) (MNXR48611_i), EC 6.1.1.4
   H(+) + diphosphate(3-) + AMP + Leu-tRNA(Leu) <-> L-leucine zwitterion + ATP + tRNA(Leu)  (intracellular)
   Genes: Acel_0771 or MetaCyc_GIXW_788_MONOMER

22. L-Threonine:tRNA(Thr) ligase (AMP-forming) (MNXR48616_i), EC 6.1.1.3
   H(+) + diphosphate(3-) + AMP + L-threonyl-tRNA(Thr) <-> L-threonine zwitterion + ATP + tRNA(Thr)  (intracellular)
   Genes: Acel_1358 or MetaCyc_GIXW_1388_MONOMER

23. L-Tryptophan -tRNA(Trp) ligase (AMP-forming) (MNXR48617_i), EC 6.1.1.2
   H(+) + diphosphate(3-) + AMP + L-tryptophyl-tRNA(Trp) <-> ATP + tRNA(Trp) + L-tryptophan zwitterion  (intracellular)
   Genes: Acel_0390 or MetaCyc_GIXW_402_MONOMER

24. L-Tyrosine:tRNA(Tyr) ligase (AMP-forming) (MNXR39679_i), EC 6.1.1.1
   H(+) + diphosphate(3-) + AMP + L-tyrosyl-tRNA(Tyr) <-> ATP + L-tyrosine zwitterion + tRNA(Tyr)  (intracellular)
   Genes: Acel_1254 or MetaCyc_GIXW_1284_MONOMER

25. L-proline:tRNA(Pro) ligase (AMP-forming) (MNXR39691_i), EC 6.1.1.15
   H(+) + diphosphate(3-) + AMP + L-prolyl-tRNA(Pro) <-> L-proline + ATP + tRNA(Pro)  (intracellular)
   Genes: Acel_1519 or MetaCyc_GIXW_1553_MONOMER

Genes: Acel_1278, Acel_0714, MetaCyc_GIXW_728_MONOMER, Acel_1029, MetaCyc_GIXW_1053_MONOMER, Acel_1335, MetaCyc_GIXW_1365_MONOMER, Acel_1264, Acel_1265, MetaCyc_GIXW_1294_MONOMER, MetaCyc_GIXW_1295_MONOMER, Acel_0628, MetaCyc_GIXW_642_MONOMER, Acel_0082, Acel_1446, MetaCyc_GIXW_2101_MONOMER, MetaCyc_GIXW_87_MONOMER, MetaCyc_GIXW_1198_MONOMER, MetaCyc_GIXW_1480_MONOMER, Acel_0798, MetaCyc_GIXW_815_MONOMER, Acel_1334, MetaCyc_GIXW_1364_MONOMER, Acel_2104, MetaCyc_GIXW_2159_MONOMER, Acel_0175, MetaCyc_GIXW_183_MONOMER, Acel_0741, MetaCyc_GIXW_757_MONOMER, Acel_1330, MetaCyc_GIXW_1360_MONOMER, Acel_0206, Acel_0216, MetaCyc_GIXW_224_MONOMER, Acel_0771, MetaCyc_GIXW_788_MONOMER, Acel_1358, MetaCyc_GIXW_1388_MONOMER, Acel_0390, MetaCyc_GIXW_402_MONOMER, Acel_1254, MetaCyc_GIXW_1284_MONOMER, Acel_1519, MetaCyc_GIXW_1553_MONOMER, Acel_0696, Acel_0697, Acel_0698, MetaCyc_GIXW_711_MONOMER, MetaCyc_GIXW_712_MONOMER